Transport, extracellular in Staphylococcus epidermidis NIHLM037 (part 1 of 2)
Subsystem of AGORA2 Staphylococcus epidermidis NIHLM037, a genome-scale metabolic model of Staphylococcus epidermidis NIHLM037, version 2.01. It holds 175 reactions and 143 genes.

reaction | equation | compartment | EC | gene rule | PMID
2-Oxobutanoate transport via proton symport, reversible | 2-Oxobutanoate [extracellular space] + H+ [extracellular space] ⇌ 2-Oxobutanoate [cytosol] + H+ [cytosol] | several | - | - | -
Acetaldehyde Reversible Transport | Acetaldehyde [extracellular space] ⇌ Acetaldehyde [cytosol] | several | - | - | -
N-Acetyl-D-glucosamine transport via PEP:Pyr PTS | N-acetyl-D-glucosamine [extracellular space] + Phosphoenolpyruvate [cytosol] → N-acetyl-D-glucosamine 6-phosphate(2-) [cytosol] + Pyruvate [cytosol] | several | 2.7.1.69 | HMPREF9984_RS08415 and unknown gene and HMPREF9984_RS05510 and HMPREF9984_RS05510 | -
R acetoin diffusion | (R)-Acetoin [extracellular space] ⇌ (R)-Acetoin [cytosol] | several | - | - | -
acetate transporter | Acetate [extracellular space] ⇌ Acetate [cytosol] | several | - | - | -
Adenosine Transport Cnt3 | Adenosine [extracellular space] + H+ [extracellular space] ⇌ Adenosine [cytosol] + H+ [cytosol] | several | - | HMPREF9984_RS01810 | -
Adenosylcobalamin transport via ABC system | Adenosylcobalamin [extracellular space] + ATP [cytosol] + H2O [cytosol] → Adenosylcobalamin [cytosol] + ADP [cytosol] + H+ [cytosol] + phosphate [cytosol] | several | - | 979210.3.9_55.peg | -
2-oxoglutarate reversible transport via symport | 2-Oxoglutarate [extracellular space] + H+ [extracellular space] ⇌ 2-Oxoglutarate [cytosol] + H+ [cytosol] | several | - | HMPREF9984_RS03115 | -
L-alanyl-L-aspartate transport via ABC system | L-alanyl-L-aspartate [extracellular space] + ATP [cytosol] + H2O [cytosol] → ADP [cytosol] + L-alanyl-L-aspartate [cytosol] + H+ [cytosol] + phosphate [cytosol] | several | - | HMPREF9984_RS11020 or HMPREF9984_RS11010 or HMPREF9984_RS11015 or HMPREF9984_RS02895 or HMPREF9984_RS11025 | -
L-alanyl-L-glutamine transport via ABC system | L-alanyl-L-glutamine [extracellular space] + ATP [cytosol] + H2O [cytosol] → ADP [cytosol] + L-alanyl-L-glutamine [cytosol] + H+ [cytosol] + phosphate [cytosol] | several | - | HMPREF9984_RS11020 or HMPREF9984_RS11010 or HMPREF9984_RS11015 or HMPREF9984_RS02895 or HMPREF9984_RS11025 | -
L-alanyl-L-glutamate transport via ABC system | L-alanyl-L-glutamate [extracellular space] + ATP [cytosol] + H2O [cytosol] → ADP [cytosol] + L-alanyl-L-glutamate [cytosol] + H+ [cytosol] + phosphate [cytosol] | several | - | HMPREF9984_RS11020 or HMPREF9984_RS11010 or HMPREF9984_RS11015 or HMPREF9984_RS02895 or HMPREF9984_RS11025 | -
L-alanylglycine transport via ABC system | L-alanylglycine [extracellular space] + ATP [cytosol] + H2O [cytosol] → ADP [cytosol] + L-alanylglycine [cytosol] + H+ [cytosol] + phosphate [cytosol] | several | - | HMPREF9984_RS11020 or HMPREF9984_RS11010 or HMPREF9984_RS11015 or HMPREF9984_RS02895 or HMPREF9984_RS11025 | -
L-alanyl-L-histidine transport via ABC system | L-alanyl-L-histidine [extracellular space] + ATP [cytosol] + H2O [cytosol] → ADP [cytosol] + L-alanyl-L-histidine [cytosol] + H+ [cytosol] + phosphate [cytosol] | several | - | HMPREF9984_RS11020 or HMPREF9984_RS11010 or HMPREF9984_RS11015 or HMPREF9984_RS02895 or HMPREF9984_RS11025 | -
L-alanyl-L-leucine transport via ABC system | L-alanyl-L-leucine [extracellular space] + ATP [cytosol] + H2O [cytosol] → ADP [cytosol] + L-alanyl-L-leucine [cytosol] + H+ [cytosol] + phosphate [cytosol] | several | - | HMPREF9984_RS11020 or HMPREF9984_RS11010 or HMPREF9984_RS11015 or HMPREF9984_RS02895 or HMPREF9984_RS11025 | -
Transport of Alanine via Pat4 | L-alanine [extracellular space] ⇌ L-alanine [cytosol] | several | - | 979210.3.714.peg or 979210.3.1199.peg or 979210.3.1443.peg | -
L-alanyl-L-threonine transport via ABC system | L-alanyl-L-threonine [extracellular space] + ATP [cytosol] + H2O [cytosol] → ADP [cytosol] + L-alanyl-L-threonine [cytosol] + H+ [cytosol] + phosphate [cytosol] | several | - | HMPREF9984_RS11020 or HMPREF9984_RS11010 or HMPREF9984_RS11015 or HMPREF9984_RS02895 or HMPREF9984_RS11025 | -
L-alanine transport in via proton symport | L-alanine [extracellular space] + H+ [extracellular space] → L-alanine [cytosol] + H+ [cytosol] | several | - | HMPREF9984_RS09810 | -
Allatoin transport in via proton symport | Allantoin [extracellular space] + H+ [extracellular space] ⇌ Allantoin [cytosol] + H+ [cytosol] | several | - | HMPREF9984_RS03785 or WP_002499503.1 | -
arbutin transport via PEP:Pyr PTS | Arbutin [extracellular space] + Phosphoenolpyruvate [cytosol] → Arbutin 6-phosphate [cytosol] + Pyruvate [cytosol] | several | - | unknown gene and HMPREF9984_RS08415 and unknown genes | -
L-arabinose transport via ABC system | L-arabinose [extracellular space] + ATP [cytosol] + H2O [cytosol] → ADP [cytosol] + L-arabinose [cytosol] + H+ [cytosol] + phosphate [cytosol] | several | 3.6.3.17 | HMPREF9984_RS06895 | -
arsenobetaine transport in via ABC system | Arsenobetaine [extracellular space] + ATP [cytosol] + H2O [cytosol] → ADP [cytosol] + Arsenobetaine [cytosol] + H+ [cytosol] + phosphate [cytosol] | several | - | unknown genes and HMPREF9984_RS09055 | -
arsenobetaine transport in via proton symport | Arsenobetaine [extracellular space] + H+ [extracellular space] ⇌ Arsenobetaine [cytosol] + H+ [cytosol] | several | - | HMPREF9984_RS09780 or HMPREF9984_RS03145 | -
arsenite transport via diffusion | arsenite [extracellular space] ⇌ arsenite [cytosol] | several | - | WP_002445751.1 or (HMPREF9984_RS01220 or HMPREF9984_RS00500) | -
Arsenate transport via permease | arsenate [extracellular space] ⇌ arsenate [cytosol] | several | - | WP_002445751.1 or (HMPREF9984_RS01220 or HMPREF9984_RS00500) | -
L-aspartate reversible transport via proton symport | L-aspartate [extracellular space] + H+ [extracellular space] ⇌ L-aspartate [cytosol] + H+ [cytosol] | several | - | HMPREF9984_RS07855 | -
Biotin transport via ABC system | ATP [cytosol] + Biotin [extracellular space] + H2O [cytosol] → ADP [cytosol] + Biotin [cytosol] + H+ [cytosol] + phosphate [cytosol] | several | - | 979210.3.2038_16.peg | -
Benzamide transport via proton symport | Benzamide [extracellular space] + H+ [extracellular space] ⇌ Benzamide [cytosol] + H+ [cytosol] | several | - | - | -
beta-glucuronidase reaction product export Benzoate | benzoate [cytosol] → benzoate [extracellular space] | several | - | - | -
Calcium transport via proton antiport, irreversible | calcium(2+) [extracellular space] + H+ [cytosol] → calcium(2+) [cytosol] + H+ [extracellular space] | several | - | - | -
cadmium transport out via ABC system | ATP [cytosol] + Cadmium [cytosol] + H2O [cytosol] → ADP [cytosol] + Cadmium [extracellular space] + H+ [cytosol] + phosphate [cytosol] | several | 3.6.3.3, 3.6.3.46 | HMPREF9984_RS00480 | -
L-cysteinylglycine transport via ABC system | ATP [cytosol] + L-cysteinylglycine [extracellular space] + H2O [cytosol] → ADP [cytosol] + L-cysteinylglycine [cytosol] + H+ [cytosol] + phosphate [cytosol] | several | - | HMPREF9984_RS11020 or HMPREF9984_RS11010 or HMPREF9984_RS11015 or HMPREF9984_RS02895 or HMPREF9984_RS11025 | -
choline transport via ABC system | ATP [cytosol] + Choline [extracellular space] + H2O [cytosol] → ADP [cytosol] + Choline [cytosol] + H+ [cytosol] + phosphate [cytosol] | several | - | ((HMPREF9984_RS08095 or HMPREF9984_RS02970) and (HMPREF9984_RS02965 or HMPREF9984_RS08100) and (HMPREF9984_RS02975 or HMPREF9984_RS08090) and (HMPREF9984_RS02980 or HMPREF9984_RS08085)) or HMPREF9984_RS09050 | -
choline transport via proton symport, reversible | Choline [extracellular space] + H+ [extracellular space] ⇌ Choline [cytosol] + H+ [cytosol] | several | - | HMPREF9984_RS04615 | -
Choline ABC transport | ATP [cytosol] + Choline sulfate [extracellular space] + H2O [cytosol] → ADP [cytosol] + Choline sulfate [cytosol] + H+ [cytosol] + phosphate [cytosol] | several | - | (HMPREF9984_RS08100 or HMPREF9984_RS02965) and (HMPREF9984_RS02975 or HMPREF9984_RS08090) and (HMPREF9984_RS08095 or HMPREF9984_RS02970) and (HMPREF9984_RS02980 or HMPREF9984_RS08085) | -
CO2 Transporter via Diffusion | CO2 [extracellular space] ⇌ CO2 [cytosol] | several | - | - | -
cobalt transport in/out via permease (no H+) | Co2+ [cytosol] ⇌ Co2+ [extracellular space] | several | - | HMPREF9984_RS10140 or HMPREF9984_RS10005 | -
L-carnitine transport via ABC system | ATP [cytosol] + L-Carnitine [extracellular space] + H2O [cytosol] → ADP [cytosol] + L-Carnitine [cytosol] + H+ [cytosol] + phosphate [cytosol] | several | - | (HMPREF9984_RS02970 or HMPREF9984_RS08095) and (HMPREF9984_RS02965 or HMPREF9984_RS08100) and (HMPREF9984_RS08090 or HMPREF9984_RS02975) and (HMPREF9984_RS02980 or HMPREF9984_RS08085) | -
cytosine transport in via proton symport | cytosine [extracellular space] + H+ [extracellular space] → cytosine [cytosol] + H+ [cytosol] | several | - | HMPREF9984_RS03785 | -
Crotono-betaine ABC transport | ATP [cytosol] + crotonobetaine [extracellular space] + H2O [cytosol] → ADP [cytosol] + crotonobetaine [cytosol] + H+ [cytosol] + phosphate [cytosol] | several | - | HMPREF9984_RS09055 and unknown genes | -
L-cysteine reversible transport via proton symport | L-cysteine [extracellular space] + H+ [extracellular space] ⇌ L-cysteine [cytosol] + H+ [cytosol] | several | - | - | -
Cytidine Transport in via Proton Symport, Reversible | Cytidine [extracellular space] + H+ [extracellular space] ⇌ Cytidine [cytosol] + H+ [cytosol] | several | - | HMPREF9984_RS01810 | -
diacetyl transport out via proton antiport | Diacetyl [cytosol] + H+ [extracellular space] → Diacetyl [extracellular space] + H+ [cytosol] | several | - | - | -
deoxyadenosine transport in via proton symport reversible | 2-deoxyadenosine [extracellular space] + H+ [extracellular space] ⇌ 2-deoxyadenosine [cytosol] + H+ [cytosol] | several | - | HMPREF9984_RS01810 and unknown gene | -
D-Alanine Transport via Proton Symport | D-alanine [extracellular space] + H+ [extracellular space] ⇌ D-alanine [cytosol] + H+ [cytosol] | several | - | (HMPREF9984_RS04455 or HMPREF9984_RS08035 or HMPREF9984_RS05650) or HMPREF9984_RS09810 or ((HMPREF9984_RS05650 or HMPREF9984_RS04455 or HMPREF9984_RS08035) and unknown gene) | -
deoxycytidine transport in via proton symport reversible | Deoxycytidine [extracellular space] + H+ [extracellular space] ⇌ Deoxycytidine [cytosol] + H+ [cytosol] | several | - | HMPREF9984_RS01810 | -
Dextrin uptake via ABC transporter | ATP [cytosol] + Dextrin [extracellular space] + H2O [cytosol] → ADP [cytosol] + Dextrin [cytosol] + H+ [cytosol] + phosphate [cytosol] | several | - | - | -
Gemcitabine (2,2-difluorodeoxycytidine) Purine nucleoside ABC transporter | ATP [cytosol] + Gemcitabine [extracellular space] + H2O [cytosol] → ADP [cytosol] + Gemcitabine [cytosol] + H+ [cytosol] + phosphate [cytosol] | several | - | - | -
2,2-Difluorodeoxyuridine export | 2,2-Difluorodeoxyuridine [cytosol] → 2,2-Difluorodeoxyuridine [extracellular space] | several | - | - | -
deoxyguanosine transport in via proton symport | Deoxyguanosine [extracellular space] + H+ [extracellular space] → Deoxyguanosine [cytosol] + H+ [cytosol] | several | - | HMPREF9984_RS01810 | -
deoxyinosine transport in via proton symport | Deoxyinosine [extracellular space] + H+ [extracellular space] → Deoxyinosine [cytosol] + H+ [cytosol] | several | - | HMPREF9984_RS01810 | -
Deoxyribose transport via ABC system | ATP [cytosol] + 2-deoxy-D-ribose [extracellular space] + H2O [cytosol] → ADP [cytosol] + 2-deoxy-D-ribose [cytosol] + H+ [cytosol] + phosphate [cytosol] | several | - | unknown genes and HMPREF9984_RS02490 and unknown gene | -
d_Serine transport via proton symport | H+ [extracellular space] + D-serine [extracellular space] ⇌ H+ [cytosol] + D-serine [cytosol] | several | - | HMPREF9984_RS05650 or HMPREF9984_RS08035 or HMPREF9984_RS04455 | -
deoxyuridine transport in via proton symport | Deoxyuridine [extracellular space] + H+ [extracellular space] → Deoxyuridine [cytosol] + H+ [cytosol] | several | - | HMPREF9984_RS01810 | -
D-Lactate Transport via Proton Symport | H+ [extracellular space] + D-lactate [extracellular space] ⇌ H+ [cytosol] + D-lactate [cytosol] | several | - | - | -
ethanol reversible transport via proton symport | Ethanol [extracellular space] + H+ [extracellular space] ⇌ Ethanol [cytosol] + H+ [cytosol] | several | - | - | -
Fucose 1-phosphate transport via phosphate antiport | L-Fucose 1-phosphate [extracellular space] + 2 phosphate [cytosol] ⇌ L-Fucose 1-phosphate [cytosol] + 2 phosphate [extracellular space] | several | - | HMPREF9984_RS07620 | -
iron (II) transport via ABC system | ATP [cytosol] + Fe2+ [extracellular space] + H2O [cytosol] → ADP [cytosol] + Fe2+ [cytosol] + H+ [cytosol] + phosphate [cytosol] | several | - | HMPREF9984_RS02820 or (HMPREF9984_RS02360 or WP_002491054.1) | -
iron (III) transport via ABC system | ATP [cytosol] + Fe3+ [extracellular space] + H2O [cytosol] → ADP [cytosol] + Fe3+ [cytosol] + H+ [cytosol] + phosphate [cytosol] | several | 3.6.3.30 | - | -
Ferrichrome transport via ABC module | ATP [cytosol] + Ferrichrome [extracellular space] + H2O [cytosol] → ADP [cytosol] + Ferrichrome [cytosol] + H+ [cytosol] + phosphate [cytosol] | several | - | (HMPREF9984_RS09425 and (HMPREF9984_RS09420 or HMPREF9984_RS09415) and (HMPREF9984_RS09430 or HMPREF9984_RS09905)) or (HMPREF9984_RS11525 and HMPREF9984_RS09370) | -
iron (III) dicitrate transport via ABC system | ATP [cytosol] + 2 Citrate [extracellular space] + Fe3+ [extracellular space] + H2O [cytosol] → ADP [cytosol] + 2 Citrate [cytosol] + Fe3+ [cytosol] + H+ [cytosol] + phosphate [cytosol] | several | - | HMPREF9984_RS00195 | -
formate transport in via proton symport | Formate [extracellular space] + H+ [extracellular space] ⇌ Formate [cytosol] + H+ [cytosol] | several | - | HMPREF9984_RS07955 | -
D-fructose transport via PEP:Pyr PTS | D-Fructose [extracellular space] + Phosphoenolpyruvate [cytosol] → D-Fructose 1-phosphate [cytosol] + Pyruvate [cytosol] | several | - | HMPREF9984_RS09175 and HMPREF9984_RS08415 and HMPREF9984_RS09175 and unknown gene and HMPREF9984_RS09175 | -
Glucose-6-phosphate transport via phosphate antiport | D-Glucose 6-phosphate [extracellular space] + 2 phosphate [cytosol] → D-Glucose 6-phosphate [cytosol] + 2 phosphate [extracellular space] | several | - | HMPREF9984_RS07620 | -
Galactitol transport via PEP:Pyr PTS | galactitol [extracellular space] + Phosphoenolpyruvate [cytosol] → Galactitol 1-phosphate [cytosol] + Pyruvate [cytosol] | several | - | HMPREF9984_RS08415 and unknown genes | -
D-glucosamine transport via PEP:Pyr PTS | D-Glucosamine [extracellular space] + Phosphoenolpyruvate [cytosol] → D-Glucosamine 6-phosphate [cytosol] + Pyruvate [cytosol] | several | - | unknown gene and HMPREF9984_RS08415 | -
gbbtn[c] ABC transport | ATP [cytosol] + gamma-butyrobetaine [extracellular space] + H2O [cytosol] → ADP [cytosol] + gamma-butyrobetaine [cytosol] + H+ [cytosol] + phosphate [cytosol] | several | - | unknown gene and HMPREF9984_RS09055 and unknown gene | -
Glycoaldehydye reversible transport | glycolaldehyde [extracellular space] ⇌ glycolaldehyde [cytosol] | several | - | - | -
D-gluconate transport via proton symport, reversible | D-gluconate [extracellular space] + H+ [extracellular space] ⇌ D-gluconate [cytosol] + H+ [cytosol] | several | - | HMPREF9984_RS02675 | -
D-glucose transport via ABC system | ATP [cytosol] + D-glucose [extracellular space] + H2O [cytosol] → ADP [cytosol] + D-glucose [cytosol] + H+ [cytosol] + phosphate [cytosol] | several | 3.6.3.17 | HMPREF9984_RS06895 | -
D-glucose transport via PEP:Pyr PTS | D-glucose [extracellular space] + Phosphoenolpyruvate [cytosol] → D-Glucose 6-phosphate [cytosol] + Pyruvate [cytosol] | several | - | ((HMPREF9984_RS02420 or HMPREF9984_RS06865) and HMPREF9984_RS02420 and HMPREF9984_RS02420) or (unknown gene and HMPREF9984_RS02420 and (HMPREF9984_RS06865 or HMPREF9984_RS02420) and HMPREF9984_RS02420 and HMPREF9984_RS08415) | -
L-glutamate transport via ABC system | ATP [cytosol] + L-glutamate [extracellular space] + H2O [cytosol] → ADP [cytosol] + L-glutamate [cytosol] + H+ [cytosol] + phosphate [cytosol] | several | 3.6.3.21 | HMPREF9984_RS05035 | -
L-glutamate transport via proton symport, reversible | L-glutamate [extracellular space] + H+ [extracellular space] ⇌ L-glutamate [cytosol] + H+ [cytosol] | several | - | HMPREF9984_RS07855 | -
Glycyl-L-asparagine transport via ABC system | ATP [cytosol] + Glycyl-L-asparagine [extracellular space] + H2O [cytosol] → ADP [cytosol] + Glycyl-L-asparagine [cytosol] + H+ [cytosol] + phosphate [cytosol] | several | - | HMPREF9984_RS11020 or HMPREF9984_RS11010 or HMPREF9984_RS11015 or HMPREF9984_RS02895 or HMPREF9984_RS11025 | -
Glycyl-L-aspartate transport via ABC system | ATP [cytosol] + Glycyl-L-aspartate [extracellular space] + H2O [cytosol] → ADP [cytosol] + Glycyl-L-aspartate [cytosol] + H+ [cytosol] + phosphate [cytosol] | several | - | HMPREF9984_RS11020 or HMPREF9984_RS11010 or HMPREF9984_RS11015 or HMPREF9984_RS02895 or HMPREF9984_RS11025 | -
Glycine betaine transport via ABC system | ATP [cytosol] + glycine betaine [extracellular space] + H2O [cytosol] → ADP [cytosol] + glycine betaine [cytosol] + H+ [cytosol] + phosphate [cytosol] | several | - | unknown genes and HMPREF9984_RS09055) or HMPREF9984_RS09055 | -
Glycine betaine transport via proton symport, reversible | glycine betaine [extracellular space] + H+ [extracellular space] ⇌ glycine betaine [cytosol] + H+ [cytosol] | several | - | HMPREF9984_RS03145 or HMPREF9984_RS09780 | -
glycerol-3-phosphate transport in via proton symport irreversible | Glycerol 3-phosphate [extracellular space] + H+ [extracellular space] → Glycerol 3-phosphate [cytosol] + H+ [cytosol] | several | - | WP_002477035.1 or HMPREF9984_RS02660 | -
Gly-Cys ABC transporter | ATP [cytosol] + Gly-Cys [extracellular space] + H2O [cytosol] → ADP [cytosol] + Gly-Cys [cytosol] + H+ [cytosol] + phosphate [cytosol] | several | - | HMPREF9984_RS11020 or HMPREF9984_RS11010 or HMPREF9984_RS11015 or HMPREF9984_RS02895 or HMPREF9984_RS11025 | -
Glycerol Transport via Channel | Glycerol [cytosol] ⇌ Glycerol [extracellular space] | several | - | HMPREF9984_RS09550 | -
Glycyl-L-glutamine transport via ABC system | ATP [cytosol] + Glycyl-L-glutamine [extracellular space] + H2O [cytosol] → ADP [cytosol] + Glycyl-L-glutamine [cytosol] + H+ [cytosol] + phosphate [cytosol] | several | - | HMPREF9984_RS11020 or HMPREF9984_RS11010 or HMPREF9984_RS11015 or HMPREF9984_RS02895 or HMPREF9984_RS11025 | -
Glycyl-L-glutamate transport via ABC system | ATP [cytosol] + Glycyl-L-glutamate [extracellular space] + H2O [cytosol] → ADP [cytosol] + Glycyl-L-glutamate [cytosol] + H+ [cytosol] + phosphate [cytosol] | several | - | HMPREF9984_RS11020 or HMPREF9984_RS11010 or HMPREF9984_RS11015 or HMPREF9984_RS02895 or HMPREF9984_RS11025 | -
Transport of Glycylleucine by the Apical Pept1 Amino Acid Transporters | Glycylleucine [extracellular space] + H+ [extracellular space] → Glycylleucine [cytosol] + H+ [cytosol] | several | - | HMPREF9984_RS11020 or HMPREF9984_RS11010 or HMPREF9984_RS11015 or HMPREF9984_RS02895 or HMPREF9984_RS11025 | -
Glycyl-L-methionine transport via ABC system | ATP [cytosol] + Glycyl-L-methionine [extracellular space] + H2O [cytosol] → ADP [cytosol] + Glycyl-L-methionine [cytosol] + H+ [cytosol] + phosphate [cytosol] | several | - | HMPREF9984_RS11020 or HMPREF9984_RS11010 or HMPREF9984_RS11015 or HMPREF9984_RS02895 or HMPREF9984_RS11025 | -
Glycyl-L-phenylalanine transport via ABC system | ATP [cytosol] + Glycylphenylalanine [extracellular space] + H2O [cytosol] → ADP [cytosol] + Glycylphenylalanine [cytosol] + H+ [cytosol] + phosphate [cytosol] | several | - | HMPREF9984_RS11020 or HMPREF9984_RS11010 or HMPREF9984_RS11015 or HMPREF9984_RS02895 or HMPREF9984_RS11025 | -